# Metabolic pathways - Palaeococcus pacificus (part 1 of 3)
KEGG pathway ppac01100
Organism: Palaeococcus pacificus (Prokaryotes > Archaea > Methanobacteriota > Palaeococcus)
The steps and any description are KEGG's general ones. This genome's genes are matched to them by orthology.
Class: Pathway map

## Glycolysis (Embden-Meyerhof pathway), glucose => pyruvate (module M00001, complete in this genome)
1. alpha-D-Glucose <=> alpha-D-Glucose 6-phosphate. alpha-D-Glucose + ADP <=> alpha-D-Glucose 6-phosphate + AMP (R09085, EC 2.7.1.147). Catalysed by ADP-dependent phosphofructokinase/glucokinase: PAP_01430, PAP_04875.
2. alpha-D-Glucose 6-phosphate <=> D-Fructose 6-phosphate (R13199, EC 5.3.1.9). Catalysed by glucose-6-phosphate isomerase, archaeal: PAP_01425.
3. D-Fructose 6-phosphate <=> D-Fructose 1,6-bisphosphate. ADP + D-Fructose 6-phosphate <=> AMP + D-Fructose 1,6-bisphosphate (R05805, EC 2.7.1.146). Catalysed by ADP-dependent phosphofructokinase/glucokinase: PAP_01430, PAP_04875.
4. D-Fructose 1,6-bisphosphate <=> Glycerone phosphate + D-Glyceraldehyde 3-phosphate (R01068, EC 4.1.2.13). Catalysed by fructose 1,6-bisphosphate aldolase/phosphatase: PAP_10130; fructose-bisphosphate aldolase, class I: PAP_03775.
5. Glycerone phosphate <=> D-Glyceraldehyde 3-phosphate. D-Glyceraldehyde 3-phosphate <=> Glycerone phosphate (R01015, EC 5.3.1.1). Catalysed by triosephosphate isomerase (TIM): PAP_09970.
6. D-Glyceraldehyde 3-phosphate <=> 3-Phospho-D-glyceroyl phosphate. D-Glyceraldehyde 3-phosphate + Orthophosphate + NAD+ <=> 3-Phospho-D-glyceroyl phosphate + NADH + H+ (R01061, EC 1.2.1.59). Catalysed by glyceraldehyde-3-phosphate dehydrogenase (NAD(P)+) (phosphorylating): PAP_02855. Alternatively: D-Glyceraldehyde 3-phosphate + Orthophosphate + NADP+ <=> 3-Phospho-D-glyceroyl phosphate + NADPH + H+ (R01063, EC 1.2.1.59). Catalysed by glyceraldehyde-3-phosphate dehydrogenase (NAD(P)+) (phosphorylating): PAP_02855.
7. 3-Phospho-D-glyceroyl phosphate <=> 3-Phospho-D-glycerate. ATP + 3-Phospho-D-glycerate <=> ADP + 3-Phospho-D-glyceroyl phosphate (R01512, EC 2.7.2.3). Catalysed by phosphoglycerate kinase: PAP_04615.
* Alternative to steps 6-7: D-Glyceraldehyde 3-phosphate <=> 3-Phospho-D-glycerate. D-Glyceraldehyde 3-phosphate + H2O + 2 Oxidized ferredoxin <=> 3-Phospho-D-glycerate + 2 H+ + 2 Reduced ferredoxin (R07159, EC 1.2.7.6). Catalysed by glyceraldehyde-3-phosphate dehydrogenase (ferredoxin): PAP_09975.
8. 3-Phospho-D-glycerate <=> 2-Phospho-D-glycerate. 2-Phospho-D-glycerate <=> 3-Phospho-D-glycerate (R01518, EC 5.4.2.11, 5.4.2.12). Catalysed by 2,3-bisphosphoglycerate-dependent phosphoglycerate mutase: PAP_04825; 2,3-bisphosphoglycerate-independent phosphoglycerate mutase: PAP_01310.
9. 2-Phospho-D-glycerate <=> Phosphoenolpyruvate. 2-Phospho-D-glycerate <=> Phosphoenolpyruvate + H2O (R00658, EC 4.2.1.11). Catalysed by enolase 1/2/3: PAP_01940, eno (PAP_04410).
10. Phosphoenolpyruvate <=> Pyruvate. ATP + Pyruvate <=> ADP + Phosphoenolpyruvate (R00200, EC 2.7.1.40). Catalysed by pyruvate kinase: PAP_08515.

## Gluconeogenesis, oxaloacetate => fructose-6P (module M00003, complete in this genome)
1. Oxaloacetate <=> Phosphoenolpyruvate. GTP + Oxaloacetate <=> GDP + Phosphoenolpyruvate + CO2 (R00431, EC 4.1.1.32). Catalysed by phosphoenolpyruvate carboxykinase (GTP): PAP_02550. Alternatively: ITP + Oxaloacetate <=> IDP + Phosphoenolpyruvate + CO2 (R00726, EC 4.1.1.32). Catalysed by phosphoenolpyruvate carboxykinase (GTP): PAP_02550.
2. Phosphoenolpyruvate <=> 2-Phospho-D-glycerate. Reaction R00658 (PAP_01940, eno), as in step 9 of module M00001.
3. 2-Phospho-D-glycerate <=> 3-Phospho-D-glycerate. Reaction R01518 (PAP_04825, PAP_01310), as in step 8 of module M00001.
4. 3-Phospho-D-glycerate <=> 3-Phospho-D-glyceroyl phosphate. Reaction R01512 (PAP_04615), as in step 7 of module M00001.
5. 3-Phospho-D-glyceroyl phosphate <=> D-Glyceraldehyde 3-phosphate. Reaction R01061 (PAP_02855), as in step 6 of module M00001. Alternatively: Reaction R01063 (PAP_02855), as in step 6 of module M00001.
6. D-Glyceraldehyde 3-phosphate <=> Glycerone phosphate. Reaction R01015 (PAP_09970), as in step 5 of module M00001.
7. Glycerone phosphate + D-Glyceraldehyde 3-phosphate <=> D-Fructose 1,6-bisphosphate. Reaction R01068 (PAP_10130, PAP_03775), as in step 4 of module M00001.
8. D-Fructose 1,6-bisphosphate <=> D-Fructose 6-phosphate. D-Fructose 1,6-bisphosphate + H2O <=> D-Fructose 6-phosphate + Orthophosphate (R00762, EC 3.1.3.11). Catalysed by fructose 1,6-bisphosphate aldolase/phosphatase: PAP_10130.

## Pentose bisphosphate pathway (nucleoside degradation), archaea, nucleoside/NMP => 3-PGA/glycerone phosphate (module M00968, complete in this genome)
1. Uridine <=> alpha-D-Ribose 1-phosphate. Uridine + Orthophosphate <=> Uracil + alpha-D-Ribose 1-phosphate (R01876, EC 2.4.2.3). Catalysed by uridine phosphorylase: PAP_08445.
2. New starting compound: Guanosine <=> alpha-D-Ribose 1-phosphate. Guanosine + Orthophosphate <=> Guanine + alpha-D-Ribose 1-phosphate (R02147, EC 2.4.2.15). Catalysed by guanosine phosphorylase: PAP_07050.
3. alpha-D-Ribose 1-phosphate <=> D-Ribose 1,5-bisphosphate. ADP + alpha-D-Ribose 1-phosphate <=> AMP + D-Ribose 1,5-bisphosphate (R11535, EC 2.7.1.212). Catalysed by alpha-D-ribose-1-phosphate 5-kinase (ADP): PAP_05980.
4. New starting compound: AMP <=> D-Ribose 1,5-bisphosphate. AMP + Orthophosphate <=> Adenine + D-Ribose 1,5-bisphosphate (R10836, EC 2.4.2.57). Catalysed by AMP phosphorylase: PAP_04670.
5. New starting compound: CMP <=> D-Ribose 1,5-bisphosphate. CMP + Orthophosphate <=> Cytosine + D-Ribose 1,5-bisphosphate (R10837, EC 2.4.2.57). Catalysed by AMP phosphorylase: PAP_04670.
6. New starting compound: UMP <=> D-Ribose 1,5-bisphosphate. UMP + Orthophosphate <=> Uracil + D-Ribose 1,5-bisphosphate (R10838, EC 2.4.2.57). Catalysed by AMP phosphorylase: PAP_04670.
7. D-Ribose 1,5-bisphosphate <=> D-Ribulose 1,5-bisphosphate (R10555, EC 5.3.1.29). Catalysed by ribose 1,5-bisphosphate isomerase: PAP_04815.
8. D-Ribulose 1,5-bisphosphate <=> 3-Phospho-D-glycerate. D-Ribulose 1,5-bisphosphate + Oxygen <=> 3-Phospho-D-glycerate + 2-Phosphoglycolate (R03140, EC 4.1.1.39). Catalysed by ribulose-bisphosphate carboxylase large chain: PAP_06885.
9. From the product of step 7: D-Ribulose 1,5-bisphosphate <=> D-Ribulose 1-phosphate. Reaction R13090. No gene is listed for this step.
10. D-Ribulose 1-phosphate <=> Glycerone phosphate. D-Ribulose 1-phosphate <=> Glycerone phosphate + Glycolaldehyde (R12696, EC 4.1.2.17). Catalysed by L-fuculose-phosphate aldolase: PAP_05850.

## C5 isoprenoid biosynthesis, mevalonate pathway, archaea (module M00849, complete in this genome)
1. Acetyl-CoA <=> Acetoacetyl-CoA. 2 Acetyl-CoA <=> CoA + Acetoacetyl-CoA (R00238, EC 2.3.1.9). Catalysed by acetyl-CoA C-acetyltransferase: PAP_04775.
2. Acetoacetyl-CoA + Acetyl-CoA <=> (S)-3-Hydroxy-3-methylglutaryl-CoA. (S)-3-Hydroxy-3-methylglutaryl-CoA + CoA <=> Acetyl-CoA + H2O + Acetoacetyl-CoA (R01978, EC 2.3.3.10). Catalysed by hydroxymethylglutaryl-CoA synthase: PAP_04780.
3. (S)-3-Hydroxy-3-methylglutaryl-CoA <=> (R)-Mevalonate. (R)-Mevalonate + CoA + 2 NADP+ <=> (S)-3-Hydroxy-3-methylglutaryl-CoA + 2 NADPH + 2 H+ (R02082, EC 1.1.1.34). Catalysed by hydroxymethylglutaryl-CoA reductase (NADPH): PAP_03560.
4. (R)-Mevalonate <=> (R)-5-Phosphomevalonate. ATP + (R)-Mevalonate <=> ADP + (R)-5-Phosphomevalonate (R02245, EC 2.7.1.36). Catalysed by mevalonate kinase: PAP_01955.
5. (R)-5-Phosphomevalonate <=> trans-Anhydromevalonate 5-phosphate. (R)-5-Phosphomevalonate <=> trans-Anhydromevalonate 5-phosphate + H2O (R12894, EC 4.2.1.182). Catalysed by phosphomecalonate degydratase small subunit: PAP_03695; phosphomecalonate degydratase large subunit: PAP_03700.
6. trans-Anhydromevalonate 5-phosphate <=> Isopentenyl phosphate. trans-Anhydromevalonate 5-phosphate <=> Isopentenyl phosphate + CO2 (R12895, EC 4.1.1.126). Catalysed by flavin prenyltransferase: PAP_06760; anhydromevalonate phosphate decarboxylase: PAP_03940.
7. From the product of step 3: (R)-Mevalonate <=> (R)-Mevalonate 3-phosphate. Reaction R10779. No gene is listed for this step.
8. (R)-Mevalonate 3-phosphate <=> (R)-Mevalonate 3,5-bisphosphate. Reaction R10780. No gene is listed for this step.
9. (R)-Mevalonate 3,5-bisphosphate <=> Isopentenyl phosphate. Reaction R10781. No gene is listed for this step.
10. Isopentenyl phosphate <=> Isopentenyl diphosphate. ATP + Isopentenyl phosphate <=> ADP + Isopentenyl diphosphate (R10093, EC 2.7.4.26). Catalysed by isopentenyl phosphate kinase: PAP_01960.
11. Isopentenyl diphosphate <=> Dimethylallyl diphosphate (R01123, EC 5.3.3.2). Catalysed by isopentenyl-diphosphate Delta-isomerase: PAP_01970.

## Coenzyme A biosynthesis, archaea, 2-oxoisovalerate => 4-phosphopantoate => CoA (module M00914, complete in this genome)
1. 3-Methyl-2-oxobutanoic acid <=> 2-Dehydropantoate. 5,10-Methylenetetrahydrofolate + 3-Methyl-2-oxobutanoic acid + H2O <=> Tetrahydrofolate + 2-Dehydropantoate (R01226, EC 2.1.2.11). Catalysed by 3-methyl-2-oxobutanoate hydroxymethyltransferase: PAP_02780.
2. 2-Dehydropantoate <=> (R)-Pantoate. (R)-Pantoate + NADP+ <=> 2-Dehydropantoate + NADPH + H+ (R02472, EC 1.1.1.169). Catalysed by 2-dehydropantoate 2-reductase: PAP_09540.
3. (R)-Pantoate <=> (R)-4-Phosphopantoate. ATP + (R)-Pantoate <=> ADP + (R)-4-Phosphopantoate (R09378, EC 2.7.1.169). Catalysed by pantoate kinase: PAP_00305.
4. (R)-4-Phosphopantoate <=> D-4'-Phosphopantothenate. ATP + (R)-4-Phosphopantoate + beta-Alanine <=> AMP + Diphosphate + D-4'-Phosphopantothenate (R09379, EC 6.3.2.36). Catalysed by 4-phosphopantoate---beta-alanine ligase: PAP_09620.
5. D-4'-Phosphopantothenate <=> (R)-4'-Phosphopantothenoyl-L-cysteine. CTP + D-4'-Phosphopantothenate + L-Cysteine <=> CMP + Diphosphate + (R)-4'-Phosphopantothenoyl-L-cysteine (R04231, EC 6.3.2.5). Catalysed by phosphopantothenoylcysteine decarboxylase / phosphopantothenate---cysteine ligase: PAP_02915.
6. (R)-4'-Phosphopantothenoyl-L-cysteine <=> Pantetheine 4'-phosphate. (R)-4'-Phosphopantothenoyl-L-cysteine <=> Pantetheine 4'-phosphate + CO2 (R03269, EC 4.1.1.36). Catalysed by phosphopantothenoylcysteine decarboxylase / phosphopantothenate---cysteine ligase: PAP_02915.
7. Pantetheine 4'-phosphate <=> Dephospho-CoA. ATP + Pantetheine 4'-phosphate <=> Diphosphate + Dephospho-CoA (R03035, EC 2.7.7.3). Catalysed by pantetheine-phosphate adenylyltransferase: PAP_00480.
8. Dephospho-CoA <=> CoA. GTP + Dephospho-CoA <=> GDP + CoA (R12608, EC 2.7.1.237). Catalysed by GTP-dependent dephospho-CoA kinase: PAP_00780.

## Pyrimidine ribonucleotide biosynthesis, UMP => UDP/UTP,CDP/CTP (module M00052, complete in this genome)
1. UMP <=> UDP. ATP + UMP <=> ADP + UDP (R00158, EC 2.7.4.22). Catalysed by uridylate kinase: PAP_08280.
2. UDP <=> UTP. ATP + UDP <=> ADP + UTP (R00156, EC 2.7.4.6). Catalysed by nucleoside-diphosphate kinase: PAP_04695.
3. UTP <=> CTP. ATP + UTP + Ammonia <=> ADP + Orthophosphate + CTP (R00571, EC 6.3.4.2). Catalysed by CTP synthase: pyrG (PAP_07855). Alternatively: ATP + UTP + L-Glutamine + H2O <=> ADP + Orthophosphate + CTP + L-Glutamate (R00573, EC 6.3.4.2). Catalysed by CTP synthase: pyrG.
4. CTP <=> CDP. ATP + CDP <=> ADP + CTP (R00570, EC 2.7.4.6). Catalysed by nucleoside-diphosphate kinase: PAP_04695.

## Molybdenum cofactor biosynthesis, GTP => molybdenum cofactor (module M00880, complete in this genome)
1. GTP <=> (8S)-3',8-Cyclo-7,8-dihydroguanosine 5'-triphosphate. GTP + S-Adenosyl-L-methionine + Reduced acceptor <=> (8S)-3',8-Cyclo-7,8-dihydroguanosine 5'-triphosphate + 5'-Deoxyadenosine + L-Methionine + Acceptor (R09394, EC 4.1.99.22). Catalysed by GTP 3',8-cyclase: PAP_07490.
2. (8S)-3',8-Cyclo-7,8-dihydroguanosine 5'-triphosphate <=> Precursor Z. (8S)-3',8-Cyclo-7,8-dihydroguanosine 5'-triphosphate + H2O <=> Precursor Z + Diphosphate (R11372, EC 4.6.1.17). Catalysed by cyclic pyranopterin monophosphate synthase: PAP_02830.
3. Precursor Z <=> Molybdopterin. Precursor Z + 2 Thiocarboxy-[sulfur-carrier protein] <=> Molybdopterin + 2 Sulfur-carrier protein (R09395, EC 2.8.1.12). Catalysed by molybdopterin synthase catalytic subunit: PAP_01375.
4. Molybdopterin <=> Adenylated molybdopterin. ATP + Molybdopterin <=> Diphosphate + Adenylated molybdopterin (R09726, EC 2.7.7.75). Catalysed by molybdopterin adenylyltransferase: PAP_06570.
5. Adenylated molybdopterin <=> Molybdoenzyme molybdenum cofactor. Adenylated molybdopterin + Molybdate <=> Molybdoenzyme molybdenum cofactor + AMP + H2O (R09735, EC 2.10.1.1). Catalysed by molybdopterin molybdotransferase: PAP_06565, PAP_07745.

## Thiamine biosynthesis, archaea, AIR (+ NAD+) => TMP/TPP (module M00896, complete in this genome)
1. Glycine + NAD+ <=> ADP-5-ethyl-4-methylthiazole-2-carboxylate. NAD+ + Glycine + Hydrogen sulfide <=> Nicotinamide + ADP-5-ethyl-4-methylthiazole-2-carboxylate + 3 H2O (R12026, EC 2.4.2.59). Catalysed by sulfide-dependent adenosine diphosphate thiazole synthase: PAP_08770.
2. ADP-5-ethyl-4-methylthiazole-2-carboxylate <=> 2-(2-Carboxy-4-methylthiazol-5-yl)ethyl phosphate. Reaction R10711. No gene is listed for this step.
3. New starting compound: Aminoimidazole ribotide <=> 4-Amino-2-methyl-5-(phosphooxymethyl)pyrimidine. Aminoimidazole ribotide + S-Adenosyl-L-methionine <=> 4-Amino-2-methyl-5-(phosphooxymethyl)pyrimidine + 5'-Deoxyadenosine + L-Methionine + Formate + CO (R03472, EC 4.1.99.17). Catalysed by phosphomethylpyrimidine synthase: PAP_00665.
4. 4-Amino-2-methyl-5-(phosphooxymethyl)pyrimidine <=> 4-Amino-5-hydroxymethyl-2-methylpyrimidine diphosphate. ATP + 4-Amino-2-methyl-5-(phosphooxymethyl)pyrimidine <=> ADP + 4-Amino-5-hydroxymethyl-2-methylpyrimidine diphosphate (R04509, EC 2.7.4.7). Catalysed by hydroxymethylpyrimidine kinase / phosphomethylpyrimidine kinase / thiamine-phosphate diphosphorylase: PAP_03995.
5. 4-Amino-5-hydroxymethyl-2-methylpyrimidine diphosphate + 2-(2-Carboxy-4-methylthiazol-5-yl)ethyl phosphate <=> Thiamin monophosphate. 4-Amino-5-hydroxymethyl-2-methylpyrimidine diphosphate + 2-(2-Carboxy-4-methylthiazol-5-yl)ethyl phosphate <=> Thiamin monophosphate + Diphosphate + CO2 (R10712, EC 2.5.1.3). Catalysed by thiamine-phosphate pyrophosphorylase: PAP_03990; hydroxymethylpyrimidine kinase / phosphomethylpyrimidine kinase / thiamine-phosphate diphosphorylase: PAP_03995.
6. Thiamin monophosphate <=> Thiamin diphosphate. ATP + Thiamin monophosphate <=> ADP + Thiamin diphosphate (R00617, EC 2.7.4.16). Catalysed by thiamine-monophosphate kinase: PAP_03460.

## Adenine ribonucleotide biosynthesis, IMP => ADP,ATP (module M00049, complete in this genome)
1. IMP <=> N6-(1,2-Dicarboxyethyl)-AMP. GTP + IMP + L-Aspartate <=> GDP + Orthophosphate + N6-(1,2-Dicarboxyethyl)-AMP (R01135, EC 6.3.4.4). Catalysed by adenylosuccinate synthase: PAP_05305.
2. N6-(1,2-Dicarboxyethyl)-AMP <=> AMP. N6-(1,2-Dicarboxyethyl)-AMP <=> Fumarate + AMP (R01083, EC 4.3.2.2). Catalysed by adenylosuccinate lyase: PAP_06405.
3. AMP <=> ADP. ATP + AMP <=> 2 ADP (R00127, EC 2.7.4.3). Catalysed by adenylate kinase: PAP_01835, PAP_04180, PAP_06620; adenylate kinase: PAP_07690.
4. ADP <=> ATP. ATP + NDP <=> ADP + Nucleoside triphosphate (R00331, EC 2.7.4.6). Catalysed by nucleoside-diphosphate kinase: PAP_04695.

## Polyamine biosynthesis, arginine => agmatine => putrescine => spermidine (module M00133, complete in this genome)
1. L-Arginine <=> Agmatine. L-Arginine <=> Agmatine + CO2 (R00566, EC 4.1.1.19). Catalysed by arginine decarboxylase: PAP_09500.
2. Agmatine <=> Putrescine. Agmatine + H2O <=> Putrescine + Urea (R01157, EC 3.5.3.11). Catalysed by agmatinase: PAP_01660, PAP_03020, PAP_08055.
3. New starting compound: S-Adenosyl-L-methionine <=> S-Adenosylmethioninamine. S-Adenosyl-L-methionine + H+ <=> S-Adenosylmethioninamine + CO2 (R00178, EC 4.1.1.50). Catalysed by S-adenosylmethionine decarboxylase: PAP_09365, PAP_09505.
4. S-Adenosylmethioninamine + Putrescine <=> Spermidine. S-Adenosylmethioninamine + Putrescine <=> 5'-Methylthioadenosine + Spermidine (R01920, EC 2.5.1.16). Catalysed by spermidine synthase: PAP_09510.

## UDP-GlcNAc biosynthesis, prokaryotes, Fru-6P => UDP-GlcNAc (module M00909, complete in this genome)
1. D-Fructose 6-phosphate <=> D-Glucosamine 6-phosphate. L-Glutamine + D-Fructose 6-phosphate <=> L-Glutamate + D-Glucosamine 6-phosphate (R00768, EC 2.6.1.16). Catalysed by glutamine---fructose-6-phosphate transaminase (isomerizing): PAP_06865.
2. D-Glucosamine 6-phosphate <=> alpha-D-Glucosamine 1-phosphate. alpha-D-Glucosamine 1-phosphate <=> D-Glucosamine 6-phosphate (R02060, EC 5.4.2.10). Catalysed by phosphoglucosamine mutase: glmM (PAP_01040).
3. alpha-D-Glucosamine 1-phosphate <=> N-Acetyl-alpha-D-glucosamine 1-phosphate. Acetyl-CoA + alpha-D-Glucosamine 1-phosphate <=> CoA + N-Acetyl-alpha-D-glucosamine 1-phosphate (R05332, EC 2.3.1.157). Catalysed by UDP-N-acetylglucosamine diphosphorylase / glucose-1-phosphate thymidylyltransferase / UDP-N-acetylgalactosamine diphosphorylase / glucosamine-1-phosphate N-acetyltransferase / galactosamine-1-phosphate N-acetyltransferase: PAP_06275.
4. N-Acetyl-alpha-D-glucosamine 1-phosphate <=> UDP-N-acetyl-alpha-D-glucosamine. UTP + N-Acetyl-alpha-D-glucosamine 1-phosphate <=> Diphosphate + UDP-N-acetyl-alpha-D-glucosamine (R00416, EC 2.7.7.23). Catalysed by UDP-N-acetylglucosamine diphosphorylase / glucose-1-phosphate thymidylyltransferase / UDP-N-acetylgalactosamine diphosphorylase / glucosamine-1-phosphate N-acetyltransferase / galactosamine-1-phosphate N-acetyltransferase: PAP_06275.

## Thiamine salvage pathway, HMP/HET => TMP (module M00899, complete in this genome)
1. 5-(2-Hydroxyethyl)-4-methylthiazole <=> 4-Methyl-5-(2-phosphooxyethyl)thiazole. ATP + 5-(2-Hydroxyethyl)-4-methylthiazole <=> ADP + 4-Methyl-5-(2-phosphooxyethyl)thiazole (R04448, EC 2.7.1.50). Catalysed by hydroxyethylthiazole kinase: PAP_03985.
2. New starting compound: 4-Amino-5-hydroxymethyl-2-methylpyrimidine <=> 4-Amino-2-methyl-5-(phosphooxymethyl)pyrimidine. ATP + 4-Amino-5-hydroxymethyl-2-methylpyrimidine <=> ADP + 4-Amino-2-methyl-5-(phosphooxymethyl)pyrimidine (R03471, EC 2.7.1.49). Catalysed by hydroxymethylpyrimidine kinase / phosphomethylpyrimidine kinase / thiamine-phosphate diphosphorylase: PAP_03995.
3. 4-Amino-2-methyl-5-(phosphooxymethyl)pyrimidine <=> 4-Amino-5-hydroxymethyl-2-methylpyrimidine diphosphate. Reaction R04509 (PAP_03995), as in step 4 of module M00896.
4. 4-Amino-5-hydroxymethyl-2-methylpyrimidine diphosphate + 4-Methyl-5-(2-phosphooxyethyl)thiazole <=> Thiamin monophosphate. 4-Amino-5-hydroxymethyl-2-methylpyrimidine diphosphate + 4-Methyl-5-(2-phosphooxyethyl)thiazole <=> Diphosphate + Thiamin monophosphate (R03223, EC 2.5.1.3). Catalysed by thiamine-phosphate pyrophosphorylase: PAP_03990; hydroxymethylpyrimidine kinase / phosphomethylpyrimidine kinase / thiamine-phosphate diphosphorylase: PAP_03995.

## Serine biosynthesis, glycerate-3P => serine (module M00020, complete in this genome)
1. 3-Phospho-D-glycerate <=> 3-Phosphonooxypyruvate. 3-Phospho-D-glycerate + NAD+ <=> 3-Phosphonooxypyruvate + NADH + H+ (R01513, EC 1.1.1.95). Catalysed by D-3-phosphoglycerate dehydrogenase / 2-oxoglutarate reductase: PAP_00470.
2. 3-Phosphonooxypyruvate <=> O-Phospho-L-serine. O-Phospho-L-serine + 2-Oxoglutarate <=> 3-Phosphonooxypyruvate + L-Glutamate (R04173, EC 2.6.1.52). Catalysed by phosphoserine transaminase: PAP_09530.
3. O-Phospho-L-serine <=> L-Serine. O-Phospho-L-serine + H2O <=> L-Serine + Orthophosphate (R00582, EC 3.1.3.3). Catalysed by phosphoserine phosphatase: PAP_04565.

## C10-C20 isoprenoid biosynthesis, bacteria (module M00364, complete in this genome)
1. Dimethylallyl diphosphate + Isopentenyl diphosphate <=> Geranyl diphosphate. Dimethylallyl diphosphate + Isopentenyl diphosphate <=> Diphosphate + Geranyl diphosphate (R01658, EC 2.5.1.1). Catalysed by geranylgeranyl diphosphate synthase, type I: PAP_01980.
2. Geranyl diphosphate + Isopentenyl diphosphate <=> trans,trans-Farnesyl diphosphate. Geranyl diphosphate + Isopentenyl diphosphate <=> Diphosphate + trans,trans-Farnesyl diphosphate (R02003, EC 2.5.1.10). Catalysed by geranylgeranyl diphosphate synthase, type I: PAP_01980.
3. trans,trans-Farnesyl diphosphate + Isopentenyl diphosphate <=> Geranylgeranyl diphosphate. trans,trans-Farnesyl diphosphate + Isopentenyl diphosphate <=> Diphosphate + Geranylgeranyl diphosphate (R02061, EC 2.5.1.29). Catalysed by geranylgeranyl diphosphate synthase, type I: PAP_01980.

## Pentose phosphate pathway, archaea, fructose-6P => ribose-5P (module M00580, complete in this genome)
1. D-Fructose 6-phosphate <=> D-arabino-Hex-3-ulose 6-phosphate. D-arabino-Hex-3-ulose 6-phosphate <=> D-Fructose 6-phosphate (R05339, EC 5.3.1.27). Catalysed by 3-hexulose-6-phosphate synthase / 6-phospho-3-hexuloisomerase: PAP_05755.
2. D-arabino-Hex-3-ulose 6-phosphate <=> D-Ribulose 5-phosphate. D-Ribulose 5-phosphate + Formaldehyde <=> D-arabino-Hex-3-ulose 6-phosphate (R05338, EC 4.1.2.43). Catalysed by 3-hexulose-6-phosphate synthase / 6-phospho-3-hexuloisomerase: PAP_05755.
3. D-Ribulose 5-phosphate <=> D-Ribose 5-phosphate. D-Ribose 5-phosphate <=> D-Ribulose 5-phosphate (R01056, EC 5.3.1.6). Catalysed by ribose 5-phosphate isomerase A: PAP_10255.

## GDP-Man biosynthesis, Fru-6P => GDP-Man (module M01000, complete in this genome)
1. D-Fructose 6-phosphate <=> D-Mannose 6-phosphate. D-Mannose 6-phosphate <=> D-Fructose 6-phosphate (R00772, EC 5.3.1.8). Catalysed by mannose-1-phosphate guanylyltransferase / mannose-6-phosphate isomerase: cpsB (PAP_01445).
2. D-Mannose 6-phosphate <=> D-Mannose 1-phosphate (R01818, EC 5.4.2.8). Catalysed by phosphomannomutase / phosphoglucomutase: PAP_01450.
3. D-Mannose 1-phosphate <=> GDP-mannose. GTP + D-Mannose 1-phosphate <=> Diphosphate + GDP-mannose (R00885, EC 2.7.7.13). Catalysed by mannose-1-phosphate guanylyltransferase: PAP_02565, PAP_06050; mannose-1-phosphate guanylyltransferase / mannose-6-phosphate isomerase: cpsB.

## Cysteine biosynthesis, homocysteine + serine => cysteine (module M00338, complete in this genome)
1. L-Serine + L-Homocysteine <=> L-Cystathionine. L-Serine + L-Homocysteine <=> L-Cystathionine + H2O (R01290, EC 4.2.1.22). Catalysed by cystathionine beta-synthase: PAP_08745.
2. L-Cystathionine <=> L-Cysteine. L-Cystathionine + H2O <=> L-Cysteine + Ammonia + 2-Oxobutanoate (R01001, EC 4.4.1.1). Catalysed by cystathionine gamma-lyase: PAP_08750.

## UDP-Gal biosynthesis, Gal => UDP-Gal (module M00554, complete in this genome)
1. alpha-D-Galactose <=> alpha-D-Galactose 1-phosphate. ATP + alpha-D-Galactose <=> ADP + alpha-D-Galactose 1-phosphate (R01092, EC 2.7.1.6). Catalysed by galactokinase: PAP_04120.
2. alpha-D-Galactose 1-phosphate <=> UDP-alpha-D-galactose. UDP-glucose + alpha-D-Galactose 1-phosphate <=> D-Glucose 1-phosphate + UDP-alpha-D-galactose (R00955, EC 2.7.7.12). Catalysed by UDPglucose--hexose-1-phosphate uridylyltransferase: PAP_04155.

## UDP-ManNAcA biosynthesis, UDP-GlcNAc => UDP-ManNAcA (module M01014, complete in this genome)
1. UDP-N-acetyl-alpha-D-glucosamine <=> UDP-N-acetyl-D-mannosamine (R00420, EC 5.1.3.14). Catalysed by UDP-N-acetylglucosamine 2-epimerase (non-hydrolysing): PAP_07020.
2. UDP-N-acetyl-D-mannosamine <=> UDP-N-acetyl-D-mannosaminouronate. UDP-N-acetyl-D-mannosamine + 2 NAD+ + H2O <=> UDP-N-acetyl-D-mannosaminouronate + 2 NADH + 2 H+ (R03317, EC 1.1.1.336). Catalysed by UDP-N-acetyl-D-mannosaminuronic acid dehydrogenase: PAP_07025.

## De novo purine biosynthesis, PRPP + glutamine => IMP (module M00048, partly present)
1. 5-Phospho-alpha-D-ribose 1-diphosphate + L-Glutamine <=> 5-Phosphoribosylamine. 5-Phosphoribosylamine + Diphosphate + L-Glutamate <=> L-Glutamine + 5-Phospho-alpha-D-ribose 1-diphosphate + H2O (R01072, EC 2.4.2.14). Catalysed by amidophosphoribosyltransferase: PAP_00605.
2. 5-Phosphoribosylamine <=> 5'-Phosphoribosylglycinamide. ATP + 5-Phosphoribosylamine + Glycine <=> ADP + Orthophosphate + 5'-Phosphoribosylglycinamide (R04144, EC 6.3.4.13). Catalysed by phosphoribosylamine---glycine ligase: PAP_00560.
3. 5'-Phosphoribosylglycinamide <=> 5'-Phosphoribosyl-N-formylglycinamide. Formate + ATP + 5'-Phosphoribosylglycinamide <=> ADP + Orthophosphate + 5'-Phosphoribosyl-N-formylglycinamide (R06974, EC 6.3.1.21). Catalysed by phosphoribosylglycinamide formyltransferase 2: PAP_00580.
4. 5'-Phosphoribosyl-N-formylglycinamide <=> 2-(Formamido)-N1-(5'-phosphoribosyl)acetamidine. ATP + 5'-Phosphoribosyl-N-formylglycinamide + L-Glutamine + H2O <=> ADP + Orthophosphate + 2-(Formamido)-N1-(5'-phosphoribosyl)acetamidine + L-Glutamate (R04463, EC 6.3.5.3). Catalysed by phosphoribosylformylglycinamidine synthase subunit PurS: PAP_00550; phosphoribosylformylglycinamidine synthase subunit PurQ / glutaminase: PAP_00545; phosphoribosylformylglycinamidine synthase subunit PurL: PAP_00540.
5. 2-(Formamido)-N1-(5'-phosphoribosyl)acetamidine <=> Aminoimidazole ribotide. ATP + 2-(Formamido)-N1-(5'-phosphoribosyl)acetamidine <=> ADP + Orthophosphate + Aminoimidazole ribotide (R04208, EC 6.3.3.1). Catalysed by phosphoribosylformylglycinamidine cyclo-ligase: PAP_00585.
6. Aminoimidazole ribotide <=> 5-Carboxyamino-1-(5-phospho-D-ribosyl)imidazole. Reaction R07404. No gene is listed for this step.
7. 5-Carboxyamino-1-(5-phospho-D-ribosyl)imidazole <=> 1-(5-Phospho-D-ribosyl)-5-amino-4-imidazolecarboxylate (R07405, EC 5.4.99.18). Catalysed by 5-(carboxyamino)imidazole ribonucleotide mutase: PAP_00575.
8. 1-(5-Phospho-D-ribosyl)-5-amino-4-imidazolecarboxylate <=> 1-(5'-Phosphoribosyl)-5-amino-4-(N-succinocarboxamide)-imidazole. ATP + 1-(5-Phospho-D-ribosyl)-5-amino-4-imidazolecarboxylate + L-Aspartate <=> ADP + Orthophosphate + 1-(5'-Phosphoribosyl)-5-amino-4-(N-succinocarboxamide)-imidazole (R04591, EC 6.3.2.6). Catalysed by phosphoribosylaminoimidazole-succinocarboxamide synthase: PAP_00600, PAP_00660.
9. 1-(5'-Phosphoribosyl)-5-amino-4-(N-succinocarboxamide)-imidazole <=> 1-(5'-Phosphoribosyl)-5-amino-4-imidazolecarboxamide. 1-(5'-Phosphoribosyl)-5-amino-4-(N-succinocarboxamide)-imidazole <=> Fumarate + 1-(5'-Phosphoribosyl)-5-amino-4-imidazolecarboxamide (R04559, EC 4.3.2.2). Catalysed by adenylosuccinate lyase: PAP_06405.
10. 1-(5'-Phosphoribosyl)-5-amino-4-imidazolecarboxamide <=> 1-(5'-Phosphoribosyl)-5-formamido-4-imidazolecarboxamide. Formate + ATP + 1-(5'-Phosphoribosyl)-5-amino-4-imidazolecarboxamide <=> ADP + Orthophosphate + 1-(5'-Phosphoribosyl)-5-formamido-4-imidazolecarboxamide (R06975, EC 6.3.4.23). Catalysed by 5-formaminoimidazole-4-carboxamide-1-(beta)-D-ribofuranosyl 5'-monophosphate synthetase: PAP_00555, PAP_00655.
11. 1-(5'-Phosphoribosyl)-5-formamido-4-imidazolecarboxamide <=> IMP. IMP + H2O <=> 1-(5'-Phosphoribosyl)-5-formamido-4-imidazolecarboxamide (R01127, EC 3.5.4.10). Catalysed by IMP cyclohydrolase: PAP_00650.

## Histidine biosynthesis, PRPP => histidine (module M00026, partly present)
1. 5-Phospho-alpha-D-ribose 1-diphosphate <=> 1-(5-Phospho-D-ribosyl)-ATP. 1-(5-Phospho-D-ribosyl)-ATP + Diphosphate <=> ATP + 5-Phospho-alpha-D-ribose 1-diphosphate (R01071, EC 2.4.2.17). Catalysed by ATP phosphoribosyltransferase: PAP_03850; ATP phosphoribosyltransferase regulatory subunit: PAP_03845.
2. 1-(5-Phospho-D-ribosyl)-ATP <=> Phosphoribosyl-AMP. 1-(5-Phospho-D-ribosyl)-ATP + H2O <=> Phosphoribosyl-AMP + Diphosphate (R04035, EC 3.6.1.31). Catalysed by phosphoribosyl-AMP cyclohydrolase / phosphoribosyl-ATP pyrophosphohydrolase: PAP_03880.
3. Phosphoribosyl-AMP <=> 5-(5-Phospho-D-ribosylaminoformimino)-1-(5-phosphoribosyl)-imidazole-4-carboxamide. Phosphoribosyl-AMP + H2O <=> 5-(5-Phospho-D-ribosylaminoformimino)-1-(5-phosphoribosyl)-imidazole-4-carboxamide (R04037, EC 3.5.4.19). Catalysed by phosphoribosyl-AMP cyclohydrolase / phosphoribosyl-ATP pyrophosphohydrolase: PAP_03880.
4. 5-(5-Phospho-D-ribosylaminoformimino)-1-(5-phosphoribosyl)-imidazole-4-carboxamide <=> N-(5'-Phospho-D-1'-ribulosylformimino)-5-amino-1-(5''-phospho-D-ribosyl)-4-imidazolecarboxamide (R04640, EC 5.3.1.16). Catalysed by phosphoribosylformimino-5-aminoimidazole carboxamide ribotide isomerase: PAP_03870.
5. N-(5'-Phospho-D-1'-ribulosylformimino)-5-amino-1-(5''-phospho-D-ribosyl)-4-imidazolecarboxamide <=> D-erythro-1-(Imidazol-4-yl)glycerol 3-phosphate. N-(5'-Phospho-D-1'-ribulosylformimino)-5-amino-1-(5''-phospho-D-ribosyl)-4-imidazolecarboxamide + L-Glutamine <=> D-erythro-1-(Imidazol-4-yl)glycerol 3-phosphate + 1-(5'-Phosphoribosyl)-5-amino-4-imidazolecarboxamide + L-Glutamate (R04558, EC 4.3.2.10). Catalysed by imidazole glycerol-phosphate synthase subunit HisF: PAP_03875; imidazole glycerol-phosphate synthase subunit HisH: PAP_03865.
6. D-erythro-1-(Imidazol-4-yl)glycerol 3-phosphate <=> 3-(Imidazol-4-yl)-2-oxopropyl phosphate. D-erythro-1-(Imidazol-4-yl)glycerol 3-phosphate <=> 3-(Imidazol-4-yl)-2-oxopropyl phosphate + H2O (R03457, EC 4.2.1.19). Catalysed by imidazoleglycerol-phosphate dehydratase: PAP_03860.
7. 3-(Imidazol-4-yl)-2-oxopropyl phosphate <=> L-Histidinol phosphate. L-Histidinol phosphate + 2-Oxoglutarate <=> 3-(Imidazol-4-yl)-2-oxopropyl phosphate + L-Glutamate (R03243, EC 2.6.1.9). Catalysed by histidinol-phosphate aminotransferase: PAP_03885.
8. L-Histidinol phosphate <=> L-Histidinol. Reaction R03013. No gene is listed for this step.
9. L-Histidinol <=> L-Histidinal. L-Histidinol + NAD+ <=> L-Histidinal + NADH + H+ (R03012, EC 1.1.1.23). Catalysed by histidinol dehydrogenase: PAP_03855.
10. L-Histidinal <=> L-Histidine. L-Histidinal + H2O + NAD+ <=> L-Histidine + NADH + H+ (R01163, EC 1.1.1.23). Catalysed by histidinol dehydrogenase: PAP_03855.

## Deoxyribonucleotide biosynthesis, ADP/GDP/CDP/UDP => dATP/dGTP/dCTP/dUTP (module M00053, partly present)
1. ADP <=> dADP. dADP + Thioredoxin disulfide + H2O <=> Thioredoxin + ADP (R02017, EC 1.17.4.1). Catalysed by ribonucleoside-diphosphate reductase alpha chain: PAP_09525.
2. dADP <=> dATP. ATP + dADP <=> ADP + dATP (R01137, EC 2.7.4.6). Catalysed by nucleoside-diphosphate kinase: PAP_04695.
3. New starting compound: GDP <=> dGDP. dGDP + Thioredoxin disulfide + H2O <=> GDP + Thioredoxin (R02019, EC 1.17.4.1). Catalysed by ribonucleoside-diphosphate reductase alpha chain: PAP_09525.
4. dGDP <=> dGTP. ATP + dGDP <=> ADP + dGTP (R01857, EC 2.7.4.6). Catalysed by nucleoside-diphosphate kinase: PAP_04695.
5. New starting compound: CDP <=> dCDP. dCDP + Thioredoxin disulfide + H2O <=> Thioredoxin + CDP (R02024, EC 1.17.4.1). Catalysed by ribonucleoside-diphosphate reductase alpha chain: PAP_09525.
6. dCDP <=> dCTP. ATP + dCDP <=> ADP + dCTP (R02326, EC 2.7.4.6). Catalysed by nucleoside-diphosphate kinase: PAP_04695.
7. New starting compound: UDP <=> dUDP. dUDP + Thioredoxin disulfide + H2O <=> Thioredoxin + UDP (R02018, EC 1.17.4.1). Catalysed by ribonucleoside-diphosphate reductase alpha chain: PAP_09525.
8. dUDP <=> dUTP. ATP + dUDP <=> ADP + dUTP (R02331, EC 2.7.4.6). Catalysed by nucleoside-diphosphate kinase: PAP_04695.

## Riboflavin biosynthesis, plants and bacteria, GTP => riboflavin/FMN/FAD (module M00125, partly present)
1. GTP <=> 2,5-Diamino-6-(5-phospho-D-ribosylamino)pyrimidin-4(3H)-one. GTP + 4 H2O <=> Formate + 2,5-Diamino-6-(5-phospho-D-ribosylamino)pyrimidin-4(3H)-one + 2 Orthophosphate (R00425, EC 3.5.4.25). Catalysed by 3,4-dihydroxy 2-butanone 4-phosphate synthase / GTP cyclohydrolase II: PAP_00640.
2. 2,5-Diamino-6-(5-phospho-D-ribosylamino)pyrimidin-4(3H)-one <=> 5-Amino-6-(5'-phosphoribosylamino)uracil. 2,5-Diamino-6-(5-phospho-D-ribosylamino)pyrimidin-4(3H)-one + H2O <=> 5-Amino-6-(5'-phosphoribosylamino)uracil + Ammonia (R03459, EC 3.5.4.26). Catalysed by diaminohydroxyphosphoribosylaminopyrimidine deaminase / 5-amino-6-(5-phosphoribosylamino)uracil reductase: PAP_00630.
3. 5-Amino-6-(5'-phosphoribosylamino)uracil <=> 5-Amino-6-(5'-phospho-D-ribitylamino)uracil. 5-Amino-6-(5'-phospho-D-ribitylamino)uracil + NADP+ <=> 5-Amino-6-(5'-phosphoribosylamino)uracil + NADPH + H+ (R03458, EC 1.1.1.193). Catalysed by diaminohydroxyphosphoribosylaminopyrimidine deaminase / 5-amino-6-(5-phosphoribosylamino)uracil reductase: PAP_00630.
4. 5-Amino-6-(5'-phospho-D-ribitylamino)uracil <=> 5-Amino-6-(1-D-ribitylamino)uracil. Reaction R07280. No gene is listed for this step.
5. New starting compound: D-Ribulose 5-phosphate <=> L-3,4-Dihydroxybutan-2-one 4-phosphate. D-Ribulose 5-phosphate <=> L-3,4-Dihydroxybutan-2-one 4-phosphate + Formate (R07281, EC 4.1.99.12). Catalysed by 3,4-dihydroxy 2-butanone 4-phosphate synthase / GTP cyclohydrolase II: PAP_00640.
6. 5-Amino-6-(1-D-ribitylamino)uracil + L-3,4-Dihydroxybutan-2-one 4-phosphate <=> 6,7-Dimethyl-8-(D-ribityl)lumazine. 5-Amino-6-(1-D-ribitylamino)uracil + L-3,4-Dihydroxybutan-2-one 4-phosphate <=> 6,7-Dimethyl-8-(D-ribityl)lumazine + 2 H2O + Orthophosphate (R04457, EC 2.5.1.78). Catalysed by 6,7-dimethyl-8-ribityllumazine synthase: ribH (PAP_00645).
7. 6,7-Dimethyl-8-(D-ribityl)lumazine <=> Riboflavin. 2 6,7-Dimethyl-8-(D-ribityl)lumazine <=> Riboflavin + 5-Amino-6-(1-D-ribitylamino)uracil (R00066, EC 2.5.1.9). Catalysed by riboflavin synthase: PAP_00635.
8. Riboflavin <=> FMN. Reaction R00549. No gene is listed for this step.
